Leptolyngbya_sp.O-77 (paromita98/RECONSTRUCTION-OF-GENOME-SCALE-METABOLIC-MODEL): S-methyl-5-thio-alpha-D-ribose 1-phosphate degradation III
Organism: an organism or community that the file does not name
4 reactions and 2 genes.

reaction | equation | compartment | EC | gene rule | PMID
rxn03057_c0: 5-Methylthio-5-deoxy-D-ribose-1-phosphate ketol-isomerase | methylthioribose-1-phosphate <=> methylthioribulose-1-phosphate | cytosol | 5.3.1.23 | NZ_AP017367_1_1803178_1804215 | -
rxn05733_c0: O3-acetyl-L-serine:thiosulfate 2-amino-2-carboxyethyltransferase (reducing, L-cysteine-forming) | O-Acetyl-L-serine + H2S2O3 + trdrd => H+ + Acetate + Sulfite + L-Cysteine + trdox | cytosol | 2.5.1.47 | NZ_AP017367_1_1041820_1042749 | -
rxn39251_c0: S-methyl-5-thioribose-1-phosphate isomerase | 5-Deoxyribose-1-phosphate <=> 5-deoxy-D-ribulose-1-phosphate-c0 | cytosol | 5.3.1.23 | NZ_AP017367_1_1803178_1804215 | -
rxn39252_c0: 5-deoxyribulose-1-phosphate aldolase | 5-deoxy-D-ribulose-1-phosphate-c0 <=> Acetaldehyde + Glycerone-phosphate | cytosol | 4.1.2.62 | - | -

Genes: NZ_AP017367_1_1803178_1804215, NZ_AP017367_1_1041820_1042749